SRR9221912.asm1 (Gibbons-Lab/2021_microbiome_course_data): Carbohydrates and related molecules
Organism: an organism or community that the file does not name
9 reactions and 5 genes.
The model file names no subsystems; reactions are grouped by the subsystem or pathway that their identifiers have in BiGG, VMH, KEGG or MetaCyc, so a group may be only a fragment of its pathway.

reaction | equation | compartment | EC | gene rule | PMID
ALDD3: Aldehyde dehydrogenase  propanal  NAD | H2O + NAD+ + Propanal → 2 H+ + NADH + Propionate (n-C3:0) | cytosol | - | k141_12_30 | -
ALDD31_1: Aldehyde dehydrogenase  aminoacetaldehyde  NAD | Aminoacetaldehyde C2H5NO + H2O + NAD+ → Glycine + 2 H+ + NADH | cytosol | - | k141_12_30 | -
ALDD4x: Aldehyde dehydrogenase  methylmalonate semialdehyde  NAD | H2O + S Methylmalonate semialdehyde + NAD+ → 2 H+ + Methylmalonate + NADH | cytosol | - | k141_12_30 | -
ALDD5: Aldehyde dehydrogenase  pentanal  NAD | H2O + NAD+ + Pentanal → 2 H+ + NADH + Pentanoate | cytosol | 1.2.1.19, 1.2.1.24, 1.2.1.3 | k141_12_30 | -
ALDD6: Aldehyde dehydrogenase  hexanal  NAD | H2O + Hexanal + NAD+ → 2 H+ + Hexanoate (n-C6:0) + NADH | cytosol | 1.2.1.3, 1.2.1.36, 1.2.1.48, 1.2.1.5 | k141_12_30 | -
FORAMD | Formamide + H2O → Formate + Ammonium | cytosol | 3.5.1.49 | k141_28_150 | -
INSCR: Inositol catabolic reactions  lumped | 2-Inosose + ATP → ADP + Dihydroxyacetone phosphate + 2 H+ + Malonate semialdehyde | cytosol | - | k141_40_8 | -
PGMT_B: B phosphoglucomutase | Beta D glucose 6 phosphate ⇌ Beta D Glucose 1 phosphate | cytosol | 5.4.2.6 | k141_28_129 | -
TARTDC: Tartrate decarboxylase | H+ + L-tartrate → CO2 + (R)-Glycerate | cytosol | 4.1.1.73 | k141_25_90 | -

Genes: k141_12_30, k141_28_150, k141_40_8, k141_28_129, k141_25_90